One subsystem of AGORA2 Staphylococcus aureus subsp aureus 21345, a genome-scale metabolic model of Staphylococcus aureus subsp aureus 21345, version 2.01: 7 reactions and 5 genes.

reaction | equation | compartment | EC | gene rule | PMID
geranylgeranyltranstransferase | 2-trans,6-trans,10-trans-geranylgeranyl diphosphate(3-) + Isopentenyl diphosphate => all-trans-Pentaprenyl diphosphate + Diphosphate | cytosol | 2.5.1.81 | SA21345_RS16825 or SA21345_RS16835 | -
trans-pentaprenyltranstransferase | Isopentenyl diphosphate + all-trans-Pentaprenyl diphosphate => all-trans-Hexaprenyl diphosphate + Diphosphate | cytosol | 2.5.1.90 | SA21345_RS16825 or SA21345_RS16835 | -
trans-hexaprenyltranstransferase | all-trans-Hexaprenyl diphosphate + Isopentenyl diphosphate => all-trans-Heptaprenyl diphosphate + Diphosphate | cytosol | 2.5.1.30 | SA21345_RS16835 and SA21345_RS16825 | -
all-trans-Heptaprenyltransferase | all-trans-Heptaprenyl diphosphate + Isopentenyl diphosphate => all-trans-Octaprenyl diphosphate + Diphosphate | cytosol | 2.5.1.90 | - | -
2-C-methyl-D-erythritol 4-phosphate cytidylyltransferase | 2-C-methyl-D-erythritol 4-phosphate + CTP + proton => 4-(cytidine 5-diphospho)-2-C-methyl-D-erythritol + Diphosphate | cytosol | 2.7.7.60 | SA21345_RS07800 or SA21345_RS14530 | -
4-(cytidine 5-diphospho)-2-C-methyl-D-erythritol kinase | 4-(cytidine 5-diphospho)-2-C-methyl-D-erythritol + ATP => 2-phospho-4-(cytidine 5-diphospho)-2-C-methyl-D-erythritol + ADP + proton | cytosol | 2.7.1.148 | SA21345_RS06190 | -
prenyl transferase | Farnesyl diphosphate + 4 Isopentenyl diphosphate => all-trans-Heptaprenyl diphosphate + 4 Diphosphate | cytosol | 2.5.1.30 | - | -

Subsystem: Terpenoid backbone biosynthesis